AGORA2 Escherichia coli KTE65: Glycerophospholipid metabolism (part 1 of 2)
Organism: Escherichia coli KTE65
204 reactions and 79 genes.

1. 2-Acyl-1-(1-alkenyl)-sn-glycero-3-phosphate hydrolase
   2-Acyl-1-(1-Alkenyl)-Sn-Glycero-3-Phosphate + Water <=> 1-Alkenyl-2-acylglycerol + 2 proton + hydrogenphosphate  (cytosol)
   Genes: WP_001298457.1

2. CDPcholine:1-alkenyl-2-acylglycerol cholinephosphotransferase
   1-Alkenyl-2-acylglycerol + CDPcholine <=> Choline plasmalogen + CMP + proton  (cytosol)
   Genes: WP_001296197.1

3. Acetyl-CoA:1-alkyl-sn-glycero-3-phosphate 2-O-acetyltransferase
   1-alkyl-sn-glycerol 3-phosphate(1-) + Acetyl-CoA + proton <=> 2-Acetyl-1-alkyl-sn-glycero-3-phosphate + Coenzyme A  (cytosol)
   Genes: A1U3_RS15900 or WP_000989442.1

4. 14-methyl-hexa-decanoyl-ACP[acyl-carrier-protein] transferase, EC 2.3.1.180
   14-methyl-hexa-decanoyl-ACP + Coenzyme A <=> acyl carrier protein + fa12coa,Anteiso-C17:0 CoA Anteisoheptadecanoyl-CoA  (cytosol)
   Genes: A1U3_RS19635 or A1U3_RS14535

5. 2-methylbutanoyl-CoA[acyl-carrier-protein] transferase, EC 2.3.1.180
   2-methylbutanoyl-CoA(4-) + acyl carrier protein <=> 2-methylbutanoyl-ACP,2-methylbutyryl-ACP + Coenzyme A  (cytosol)
   Genes: A1U3_RS19635 or A1U3_RS14535

6. 12-methyl-tetra-decanoyl-ACP[acyl-carrier-protein] transferase, EC 2.3.1.180
   12-methyl-tetra-decanoyl-ACP + Coenzyme A <=> acyl carrier protein + fa4coa,Anteiso-C15:0 CoA Anteisopentadecanoyl-CoA  (cytosol)
   Genes: A1U3_RS14535 or A1U3_RS19635

7. 2-methylpropionyl-CoA[acyl-carrier-protein] transferase, EC 2.3.1.180
   acyl carrier protein + isobutyryl-CoA(4-) <=> 2-methylpropionyl-ACP,isobutyryl-ACP + Coenzyme A  (cytosol)
   Genes: A1U3_RS14535 or A1U3_RS19635

8. 14-methyl-pentadecanoyl-ACP[acyl-carrier-protein] transferase, EC 2.3.1.180
   14-methyl-pentadecanoyl-ACP + Coenzyme A <=> acyl carrier protein + fa6coa,Iso-C16:0 CoA Isohexadecanoyl-CoA  (cytosol)
   Genes: A1U3_RS19635 or A1U3_RS14535

9. 15-methyl-hexa-decanoyl-ACP[acyl-carrier-protein] transferase, EC 2.3.1.180
   15-methyl-hexa-decanoyl-ACP + Coenzyme A <=> acyl carrier protein + fa11coa, Iso-C17:0 CoA Isoheptadecanoyl-CoA  (cytosol)
   Genes: A1U3_RS14535 or A1U3_RS19635

10. 13-methyl-tetra-decanoyl-ACP[acyl-carrier-protein] transferase, EC 2.3.1.180
   13-methyl-tetra-decanoyl-ACP + Coenzyme A <=> acyl carrier protein + fa3coa,Iso-C15:0 CoA Isopentadecanoyl-CoA  (cytosol)
   Genes: A1U3_RS19635 or A1U3_RS14535

11. 12-methyl-tridecanoyl-ACP[acyl-carrier-protein] transferase, EC 2.3.1.180
   12-methyl-tridecanoyl-ACP + Coenzyme A <=> acyl carrier protein + fa1coa,Iso-C14:0 CoA Isotetradecanoyl-CoA  (cytosol)
   Genes: A1U3_RS14535 or A1U3_RS19635

12. 3-methylbutanoyl-CoA[acyl-carrier-protein] transferase, EC 2.3.1.180
   acyl carrier protein + Isovaleryl-CoA <=> 3-methylbutanoyl-ACP,isovaleryl-ACP + Coenzyme A  (cytosol)
   Genes: A1U3_RS19635 or A1U3_RS14535

13. hexadecanoyl-ACP[acyl-carrier-protein] transferase, EC 2.3.1.180
   Coenzyme A + Palmitoyl-ACP (n-C16:0ACP) <=> acyl carrier protein + Palmitoyl-CoA (n-C16:0CoA)  (cytosol)
   Genes: A1U3_RS14535 or A1U3_RS19635

14. stearyl-ACP[acyl-carrier-protein] transferase, EC 2.3.1.180
   Coenzyme A + Octadecanoyl-ACP (n-C18:0ACP) <=> acyl carrier protein + Stearoyl-CoA (n-C18:0CoA)  (cytosol)
   Genes: A1U3_RS14535 or A1U3_RS19635

15. tetradecanoyl-ACP[acyl-carrier-protein] transferase, EC 2.3.1.180
   Coenzyme A + Myristoyl-ACP (n-C14:0ACP) <=> acyl carrier protein + Tetradecanoyl-CoA (n-C14:0CoA)  (cytosol)
   Genes: A1U3_RS19635 or A1U3_RS14535

16. myristoyl-1-acylglycerol-3-phosphate O-acyltransferase, EC 2.3.1.51
   1-tetradecanoyl-sn-glycerol 3-phosphate + Tetradecanoyl-CoA (n-C14:0CoA) => Coenzyme A + 1,2-ditetradecanoyl-sn-glycerol 3-phosphate  (cytosol)
   Genes: WP_000965712.1 or A1U3_RS08640

17. CDP-diacylglycerol synthetase (n-C14:0), EC 2.7.7.41
   CTP + proton + 1,2-ditetradecanoyl-sn-glycerol 3-phosphate => CDP-1,2-ditetradecanoylglycerol + Diphosphate  (cytosol)
   Genes: A1U3_RS17295 or A1U3_RS00140 or WP_000922441.1

18. CDP-Diacylglycerol pyrophostatase (n-C14:0), EC 3.6.1.26
   CDP-1,2-ditetradecanoylglycerol + Water => CMP + 2 proton + 1,2-ditetradecanoyl-sn-glycerol 3-phosphate  (cytosol)
   Genes: WP_000709001.1 or A1U3_RS04055

19. Phosphatidylglycerol synthase (n-C14:0), EC 2.7.8.5
   CDP-1,2-ditetradecanoylglycerol + Glycerol 3-phosphate => CMP + proton + Phosphatidylglycerophosphate (ditetradecanoyl, n-C14:0)  (cytosol)
   Genes: A1U3_RS15135 or WP_001160187.1 or A1U3_RS17300

20. phosphatidylglycerol phosphate phosphatase (n-C14:0), EC 3.1.3.27
   Water + Phosphatidylglycerophosphate (ditetradecanoyl, n-C14:0) => Phosphatidylglycerol (ditetradecanoyl, n-C14:0) + hydrogenphosphate  (cytosol)
   Genes: (WP_000154049.1 or A1U3_RS23025) or (A1U3_RS17690 or WP_001256553.1)

21. myristoyl-cardiolipin synthase, EC 2.7.8.-
   2 Phosphatidylglycerol (ditetradecanoyl, n-C14:0) <=> cardiolipin (tetratetradecanoyl, n-C14:0) + Glycerol  (cytosol)
   Genes: A1U3_RS21085 or A1U3_RS18635

22. palmitoyl-cardiolipin synthase, EC 2.7.8.-
   2 Phosphatidylglycerol (dihexadecanoyl, n-C16:0) <=> cardiolipin (tetrahexadecanoyl, n-C16:0) + Glycerol  (cytosol)
   Genes: A1U3_RS18635 or A1U3_RS21085

23. stearoyl-cardiolipin synthase, EC 2.7.8.-
   2 Phosphatidylglycerol (dioctadecanoyl, n-C18:0) <=> cardiolipin (tetraoctadecanoyl, n-C18:0) + Glycerol  (cytosol)
   Genes: A1U3_RS21085 or A1U3_RS18635

24. anteisopentadecanoyl-cardiolipin synthase, EC 2.7.8.-
   2 Phosphatidylglycerol (12-methyl-tetradecanoyl, anteiso-C15) <=> cardiolipin (12-methyl-tetradecanoyl, anteiso-C15) + Glycerol  (cytosol)
   Genes: A1U3_RS18635 or A1U3_RS21085

25. anteisoheptadecanoyl-cardiolipin synthase, EC 2.7.8.-
   2 Phosphatidylglycerol (14-methyl-hexadecanoyl, anteiso-C17) <=> cardiolipin (14-methyl-hexadecanoyl, anteiso-C17) + Glycerol  (cytosol)
   Genes: A1U3_RS18635 or A1U3_RS21085

26. isotetradecanoyl-cardiolipin synthase, EC 2.7.8.-
   2 Phosphatidylglycerol (12-methyltridecanoyl, iso-C14) <=> cardiolipin (12-methyl-tridecanoyl, iso-C14) + Glycerol  (cytosol)
   Genes: A1U3_RS18635 or A1U3_RS21085

27. isopentadecanoyl-cardiolipin synthase, EC 2.7.8.-
   2 Phosphatidylglycerol (13-methyltetradecanoyl, iso-C15) <=> cardiolipin (13-methyl-tetradecanoyl, iso-C15) + Glycerol  (cytosol)
   Genes: A1U3_RS21085 or A1U3_RS18635

28. isohexadecanoyl-cardiolipin synthase, EC 2.7.8.-
   2 Phosphatidylglycerol (14-methylpentadecanoyl, iso-C16) <=> cardiolipin (14-methyl-pentadecanoyl, iso-C16) + Glycerol  (cytosol)
   Genes: A1U3_RS18635 or A1U3_RS21085

29. isoheptadecanoyl-cardiolipin synthase, EC 2.7.8.-
   2 Phosphatidylglycerol (15-methyl-hexadecanoyl, iso-C17) <=> cardiolipin (15-methyl-hexadecanoyl, iso-C17) + Glycerol  (cytosol)
   Genes: A1U3_RS21085 or A1U3_RS18635

30. Glycerol dehydrogenase, EC 1.1.1.6
   Glycerol + Nicotinamide adenine dinucleotide => glycerone + proton + Nicotinamide adenine dinucleotide - reduced  (cytosol)
   Genes: (A1U3_RS03895 or WP_000374010.1 or A1U3_RS21910) or (A1U3_RS03895 or WP_000374010.1 or A1U3_RS21910)

31. Glycerol Kinase, EC 2.7.1.30
   ATP + Glycerol => ADP + Glycerol 3-phosphate + proton  (cytosol)
   Genes: A1U3_RS04015 or WP_000136788.1

32. glycerol-3-phosphate acyltransferase (C12:0), EC 2.3.1.15
   Dodecanoyl-ACP (n-C12:0ACP) + Glycerol 3-phosphate => 1-acyl-sn-glycerol 3-phosphate(2-) + acyl carrier protein  (cytosol)
   Genes: (WP_001272796.1 or A1U3_RS03385) or (A1U3_RS08400 and A1U3_RS19645)

33. 1-tetradecanoyl-sn-glycerol 3-phosphate O-acyltransferase (n-C12:0), EC 2.3.1.51
   1-acyl-sn-glycerol 3-phosphate(2-) + Dodecanoyl-ACP (n-C12:0ACP) => acyl carrier protein + 1,2-didodecanoyl-sn-glycerol 3-phosphate  (cytosol)
   Genes: WP_000965712.1 or A1U3_RS08640

34. CDP-diacylglycerol synthetase (n-C12:0), EC 2.7.7.41
   CTP + proton + 1,2-didodecanoyl-sn-glycerol 3-phosphate => CDP-1,2-didodecanoylglycerol + Diphosphate  (cytosol)
   Genes: A1U3_RS00140 or A1U3_RS17295 or WP_000922441.1

35. CDP-Diacylglycerol pyrophostatase (n-C12:0), EC 3.6.1.26
   CDP-1,2-didodecanoylglycerol + Water => CMP + 2 proton + 1,2-didodecanoyl-sn-glycerol 3-phosphate  (cytosol)
   Genes: WP_000709001.1 or A1U3_RS04055

36. Phosphatidylglycerol synthase (n-C12:0), EC 2.7.8.5
   CDP-1,2-didodecanoylglycerol + Glycerol 3-phosphate => CMP + proton + Phosphatidylglycerophosphate (didodecanoyl, n-C12:0)  (cytosol)
   Genes: WP_001160187.1 or A1U3_RS15135 or A1U3_RS17300

37. phosphatidylglycerol phosphate phosphatase (n-C14:0), EC 3.1.3.27
   Water + Phosphatidylglycerophosphate (didodecanoyl, n-C12:0) => Phosphatidylglycerol (didodecanoyl, n-C12:0) + hydrogenphosphate  (cytosol)
   Genes: (WP_000154049.1 or A1U3_RS23025) or (WP_001256553.1 or A1U3_RS17690)

38. Phosphatidylserine syntase (n-C12:0), EC 2.7.8.8
   CDP-1,2-didodecanoylglycerol + L-serine => CMP + proton + phosphatidylserine (didodecanoyl, n-C12:0)  (cytosol)
   Genes: A1U3_RS11370

39. Phosphatidylserine decarboxylase (n-C12:0), EC 4.1.1.65
   proton + phosphatidylserine (didodecanoyl, n-C12:0) => Carbon dioxide + phosphatidylethanolamine (didodecanoyl, n-C12:0)  (cytosol)
   Genes: A1U3_RS02345

40. Lysophospholipase L1 (2-acylglycerophosphotidate, n-C12:0), EC 3.1.1.5
   1-acyl-sn-glycerol 3-phosphate(2-) + Water => laurate + Glycerol 3-phosphate + proton  (cytosol)
   Genes: A1U3_RS04580 or WP_000487668.1

41. glycerol-3-phosphate acyltransferase (C14:0), EC 2.3.1.15
   Glycerol 3-phosphate + Myristoyl-ACP (n-C14:0ACP) => 1-tetradecanoyl-sn-glycerol 3-phosphate + acyl carrier protein  (cytosol)
   Genes: (A1U3_RS03385 or WP_001272796.1) or (A1U3_RS19645 and A1U3_RS08400)

42. 1-tetradecanoyl-sn-glycerol 3-phosphate O-acyltransferase (n-C14:0), EC 2.3.1.51
   1-tetradecanoyl-sn-glycerol 3-phosphate + Myristoyl-ACP (n-C14:0ACP) => acyl carrier protein + 1,2-ditetradecanoyl-sn-glycerol 3-phosphate  (cytosol)
   Genes: WP_000965712.1 or A1U3_RS08640

43. Lysophospholipase L1 (2-acylglycerophosphotidate, n-C14:0), EC 3.1.1.5
   1-tetradecanoyl-sn-glycerol 3-phosphate + Water => Glycerol 3-phosphate + proton + tetradecanoate (n-C14:0)  (cytosol)
   Genes: WP_000487668.1 or A1U3_RS04580

44. glycerol-3-phosphate acyltransferase (C14:1), EC 2.3.1.15
   Glycerol 3-phosphate + cis-tetradec-7-enoyl-[acyl-carrier protein] (n-C14:1) => 1-tetradec-7-enoyl-sn-glycerol 3-phosphate + acyl carrier protein  (cytosol)
   Genes: (A1U3_RS03385 or WP_001272796.1) or (A1U3_RS19645 and A1U3_RS08400)

45. 1-tetradec-7-enoyl-sn-glycerol 3-phosphate O-acyltransferase (n-C14:1), EC 2.3.1.51
   1-tetradec-7-enoyl-sn-glycerol 3-phosphate + cis-tetradec-7-enoyl-[acyl-carrier protein] (n-C14:1) => acyl carrier protein + 1,2-ditetradec-7-enoyl-sn-glycerol 3-phosphate  (cytosol)
   Genes: A1U3_RS08640 or WP_000965712.1

46. CDP-diacylglycerol synthetase (n-C14:1), EC 2.7.7.41
   CTP + proton + 1,2-ditetradec-7-enoyl-sn-glycerol 3-phosphate => CDP-1,2-ditetradec-7-enoylglycerol + Diphosphate  (cytosol)
   Genes: A1U3_RS17295 or A1U3_RS00140 or WP_000922441.1

47. CDP-Diacylglycerol pyrophostatase (n-C14:1), EC 3.6.1.26
   CDP-1,2-ditetradec-7-enoylglycerol + Water => CMP + 2 proton + 1,2-ditetradec-7-enoyl-sn-glycerol 3-phosphate  (cytosol)
   Genes: WP_000709001.1 or A1U3_RS04055

48. Phosphatidylglycerol synthase (n-C14:1), EC 2.7.8.5
   CDP-1,2-ditetradec-7-enoylglycerol + Glycerol 3-phosphate => CMP + proton + Phosphatidylglycerophosphate (ditetradec-7-enoyl, n-C14:1)  (cytosol)
   Genes: WP_001160187.1 or A1U3_RS17300 or A1U3_RS15135

49. phosphatidylglycerol phosphate phosphatase (n-C14:1), EC 3.1.3.27
   Water + Phosphatidylglycerophosphate (ditetradec-7-enoyl, n-C14:1) => Phosphatidylglycerol (ditetradec-7-enoyl, n-C14:1) + hydrogenphosphate  (cytosol)
   Genes: (WP_000154049.1 or A1U3_RS23025) or (A1U3_RS17690 or WP_001256553.1)

50. Phosphatidylserine syntase (n-C14:1), EC 2.7.8.8
   CDP-1,2-ditetradec-7-enoylglycerol + L-serine => CMP + proton + phosphatidylserine (ditetradec-7-enoyl, n-C14:1)  (cytosol)
   Genes: A1U3_RS11370

51. Phosphatidylserine decarboxylase (n-C14:1), EC 4.1.1.65
   proton + phosphatidylserine (ditetradec-7-enoyl, n-C14:1) => Carbon dioxide + phosphatidylethanolamine (ditetradec-7-enoyl, n-C14:1)  (cytosol)
   Genes: A1U3_RS02345

52. Lysophospholipase L1 (2-acylglycerophosphotidate, n-C14:1), EC 3.1.1.5
   1-tetradec-7-enoyl-sn-glycerol 3-phosphate + Water => Glycerol 3-phosphate + proton + tetradecenoate (n-C14:1)  (cytosol)
   Genes: A1U3_RS04580 or WP_000487668.1

53. glycerol-3-phosphate acyltransferase (C16:0), EC 2.3.1.15
   Glycerol 3-phosphate + Palmitoyl-ACP (n-C16:0ACP) => 1-hexadecanoyl-sn-glycerol 3-phosphate + acyl carrier protein  (cytosol)
   Genes: (WP_001272796.1 or A1U3_RS03385) or (A1U3_RS08400 and A1U3_RS19645)

54. palmitoyl-1-acylglycerol-3-phosphate O-acyltransferase, EC 2.3.1.51
   1-hexadecanoyl-sn-glycerol 3-phosphate + Palmitoyl-CoA (n-C16:0CoA) => Coenzyme A + 1,2-dihexadecanoyl-sn-glycerol 3-phosphate  (cytosol)
   Genes: A1U3_RS08640 or WP_000965712.1

55. CDP-diacylglycerol synthetase (n-C16:0), EC 2.7.7.41
   CTP + proton + 1,2-dihexadecanoyl-sn-glycerol 3-phosphate => CDP-1,2-dihexadecanoylglycerol + Diphosphate  (cytosol)
   Genes: A1U3_RS00140 or A1U3_RS17295 or WP_000922441.1

56. CDP-Diacylglycerol pyrophostatase (n-C16:0), EC 3.6.1.26
   CDP-1,2-dihexadecanoylglycerol + Water => CMP + 2 proton + 1,2-dihexadecanoyl-sn-glycerol 3-phosphate  (cytosol)
   Genes: WP_000709001.1 or A1U3_RS04055

57. Phosphatidylglycerol synthase (n-C16:0), EC 2.7.8.5
   CDP-1,2-dihexadecanoylglycerol + Glycerol 3-phosphate => CMP + proton + Phosphatidylglycerophosphate (dihexadecanoyl, n-C16:0)  (cytosol)
   Genes: A1U3_RS17300 or WP_001160187.1 or A1U3_RS15135

58. phosphatidylglycerol phosphate phosphatase (n-C16:0), EC 3.1.3.27
   Water + Phosphatidylglycerophosphate (dihexadecanoyl, n-C16:0) => Phosphatidylglycerol (dihexadecanoyl, n-C16:0) + hydrogenphosphate  (cytosol)
   Genes: (WP_000154049.1 or A1U3_RS23025) or (A1U3_RS17690 or WP_001256553.1)

59. Phosphatidylserine syntase (n-C16:0), EC 2.7.8.8
   CDP-1,2-dihexadecanoylglycerol + L-serine => CMP + proton + phosphatidylserine (dihexadecanoyl, n-C16:0)  (cytosol)
   Genes: A1U3_RS11370

60. Phosphatidylserine decarboxylase (n-C16:0), EC 4.1.1.65
   proton + phosphatidylserine (dihexadecanoyl, n-C16:0) => Carbon dioxide + phosphatidylethanolamine (dihexadecanoyl, n-C16:0)  (cytosol)
   Genes: A1U3_RS02345

61. 1-hexadecanoyl-sn-glycerol 3-phosphate O-acyltransferase (n-C16:0), EC 2.3.1.51
   1-hexadecanoyl-sn-glycerol 3-phosphate + Palmitoyl-ACP (n-C16:0ACP) => acyl carrier protein + 1,2-dihexadecanoyl-sn-glycerol 3-phosphate  (cytosol)
   Genes: A1U3_RS08640 or WP_000965712.1

62. Lysophospholipase L1 (2-acylglycerophosphotidate, n-C16:0), EC 3.1.1.5
   1-hexadecanoyl-sn-glycerol 3-phosphate + Water => Glycerol 3-phosphate + proton + Hexadecanoate (n-C16:0)  (cytosol)
   Genes: WP_000487668.1 or A1U3_RS04580

63. glycerol-3-phosphate acyltransferase (C16:1), EC 2.3.1.15
   Glycerol 3-phosphate + cis-hexadec-9-enoyl-[acyl-carrier protein] (n-C16:1) => 1-hexadec-9-enoyl-sn-glycerol 3-phosphate + acyl carrier protein  (cytosol)
   Genes: (WP_001272796.1 or A1U3_RS03385) or (A1U3_RS08400 and A1U3_RS19645)

64. 1-hexadec-7-enoyl-sn-glycerol 3-phosphate O-acyltransferase (n-C16:1), EC 2.3.1.51
   1-hexadec-9-enoyl-sn-glycerol 3-phosphate + cis-hexadec-9-enoyl-[acyl-carrier protein] (n-C16:1) => acyl carrier protein + 1,2-dihexadec-9-enoyl-sn-glycerol 3-phosphate  (cytosol)
   Genes: WP_000965712.1 or A1U3_RS08640

65. CDP-diacylglycerol synthetase (n-C16:1), EC 2.7.7.41
   CTP + proton + 1,2-dihexadec-9-enoyl-sn-glycerol 3-phosphate => CDP-1,2-dihexadec-9-enoylglycerol + Diphosphate  (cytosol)
   Genes: A1U3_RS00140 or A1U3_RS17295 or WP_000922441.1

66. CDP-Diacylglycerol pyrophostatase (n-C16:1), EC 3.6.1.26
   CDP-1,2-dihexadec-9-enoylglycerol + Water => CMP + 2 proton + 1,2-dihexadec-9-enoyl-sn-glycerol 3-phosphate  (cytosol)
   Genes: A1U3_RS04055 or WP_000709001.1

67. Phosphatidylglycerol synthase (n-C16:1), EC 2.7.8.5
   CDP-1,2-dihexadec-9-enoylglycerol + Glycerol 3-phosphate => CMP + proton + Phosphatidylglycerophosphate (dihexadec-9-enoyl, n-C16:1)  (cytosol)
   Genes: WP_001160187.1 or A1U3_RS17300 or A1U3_RS15135

68. phosphatidylglycerol phosphate phosphatase (n-C16:1), EC 3.1.3.27
   Water + Phosphatidylglycerophosphate (dihexadec-9-enoyl, n-C16:1) => Phosphatidylglycerol (dihexadec-9-enoyl, n-C16:1) + hydrogenphosphate  (cytosol)
   Genes: (WP_000154049.1 or A1U3_RS23025) or (A1U3_RS17690 or WP_001256553.1)

69. Phosphatidylserine syntase (n-C16:1), EC 2.7.8.8
   CDP-1,2-dihexadec-9-enoylglycerol + L-serine => CMP + proton + phosphatidylserine (dihexadec-9-enoyl, n-C16:1)  (cytosol)
   Genes: A1U3_RS11370

70. Phosphatidylserine decarboxylase (n-C16:1), EC 4.1.1.65
   proton + phosphatidylserine (dihexadec-9-enoyl, n-C16:1) => Carbon dioxide + phosphatidylethanolamine (dihexadec-9enoyl, n-C16:1)  (cytosol)
   Genes: A1U3_RS02345

71. Lysophospholipase L1 (2-acylglycerophosphotidate, n-C16:1), EC 3.1.1.5
   1-hexadec-9-enoyl-sn-glycerol 3-phosphate + Water => Glycerol 3-phosphate + proton + Hexadecenoate (n-C16:1)  (cytosol)
   Genes: A1U3_RS04580 or WP_000487668.1

72. glycerol-3-phosphate acyltransferase (C18:0), EC 2.3.1.15
   Glycerol 3-phosphate + Octadecanoyl-ACP (n-C18:0ACP) => 1-octadecanoyl-sn-glycerol 3-phosphate + acyl carrier protein  (cytosol)
   Genes: (WP_001272796.1 or A1U3_RS03385) or (A1U3_RS19645 and A1U3_RS08400)

73. stearoyl-1-acylglycerol-3-phosphate O-acyltransferase, EC 2.3.1.51
   1-octadecanoyl-sn-glycerol 3-phosphate + Stearoyl-CoA (n-C18:0CoA) => Coenzyme A + 1,2-dioctadecanoyl-sn-glycerol 3-phosphate  (cytosol)
   Genes: A1U3_RS08640 or WP_000965712.1

74. CDP-diacylglycerol synthetase (n-C18:0), EC 2.7.7.41
   CTP + proton + 1,2-dioctadecanoyl-sn-glycerol 3-phosphate => CDP-1,2-dioctadecanoylglycerol + Diphosphate  (cytosol)
   Genes: A1U3_RS00140 or A1U3_RS17295 or WP_000922441.1

75. CDP-Diacylglycerol pyrophostatase (n-C18:0), EC 3.6.1.26
   CDP-1,2-dioctadecanoylglycerol + Water => CMP + 2 proton + 1,2-dioctadecanoyl-sn-glycerol 3-phosphate  (cytosol)
   Genes: WP_000709001.1 or A1U3_RS04055

76. Phosphatidylglycerol synthase (n-C18:0), EC 2.7.8.5
   CDP-1,2-dioctadecanoylglycerol + Glycerol 3-phosphate => CMP + proton + Phosphatidylglycerophosphate (dioctadecanoyl, n-C18:0)  (cytosol)
   Genes: WP_001160187.1 or A1U3_RS17300 or A1U3_RS15135

77. phosphatidylglycerol phosphate phosphatase (n-C18:0), EC 3.1.3.27
   Water + Phosphatidylglycerophosphate (dioctadecanoyl, n-C18:0) => Phosphatidylglycerol (dioctadecanoyl, n-C18:0) + hydrogenphosphate  (cytosol)
   Genes: (WP_000154049.1 or A1U3_RS23025) or (WP_001256553.1 or A1U3_RS17690)

78. Phosphatidylserine syntase (n-C18:0), EC 2.7.8.8
   CDP-1,2-dioctadecanoylglycerol + L-serine => CMP + proton + phosphatidylserine (dioctadecanoyl, n-C18:0)  (cytosol)
   Genes: A1U3_RS11370

79. Phosphatidylserine decarboxylase (n-C18:0), EC 4.1.1.65
   proton + phosphatidylserine (dioctadecanoyl, n-C18:0) => Carbon dioxide + phosphatidylethanolamine (dioctadecanoyl, n-C18:0)  (cytosol)
   Genes: A1U3_RS02345

80. 1-octadecanoyl-sn-glycerol 3-phosphate O-acyltransferase (n-C18:0), EC 2.3.1.51
   1-octadecanoyl-sn-glycerol 3-phosphate + Octadecanoyl-ACP (n-C18:0ACP) => acyl carrier protein + 1,2-dioctadecanoyl-sn-glycerol 3-phosphate  (cytosol)
   Genes: A1U3_RS08640 or WP_000965712.1

81. Lysophospholipase L1 (2-acylglycerophosphotidate, n-C18:0), EC 3.1.1.5
   1-octadecanoyl-sn-glycerol 3-phosphate + Water => Glycerol 3-phosphate + proton + octadecanoate (n-C18:0)  (cytosol)
   Genes: A1U3_RS04580 or WP_000487668.1

82. glycerol-3-phosphate acyltransferase (C18:1), EC 2.3.1.15
   Glycerol 3-phosphate + cis-octadec-11-enoyl-[acyl-carrier protein] (n-C18:1) => 1-octadec-11-enoyl-sn-glycerol 3-phosphate + acyl carrier protein  (cytosol)
   Genes: (A1U3_RS03385 or WP_001272796.1) or (A1U3_RS08400 and A1U3_RS19645)

83. 1-octadec-7-enoyl-sn-glycerol 3-phosphate O-acyltransferase (n-C18:1), EC 2.3.1.51
   1-octadec-11-enoyl-sn-glycerol 3-phosphate + cis-octadec-11-enoyl-[acyl-carrier protein] (n-C18:1) => acyl carrier protein + 1,2-dioctadec-11-enoyl-sn-glycerol 3-phosphate  (cytosol)
   Genes: WP_000965712.1 or A1U3_RS08640

84. CDP-diacylglycerol synthetase (n-C18:1), EC 2.7.7.41
   CTP + proton + 1,2-dioctadec-11-enoyl-sn-glycerol 3-phosphate => CDP-1,2-dioctadec-11-enoylglycerol + Diphosphate  (cytosol)
   Genes: A1U3_RS00140 or A1U3_RS17295 or WP_000922441.1

85. CDP-Diacylglycerol pyrophostatase (n-C18:1), EC 3.6.1.26
   CDP-1,2-dioctadec-11-enoylglycerol + Water => CMP + 2 proton + 1,2-dioctadec-11-enoyl-sn-glycerol 3-phosphate  (cytosol)
   Genes: WP_000709001.1 or A1U3_RS04055

86. Phosphatidylglycerol synthase (n-C18:1), EC 2.7.8.5
   CDP-1,2-dioctadec-11-enoylglycerol + Glycerol 3-phosphate => CMP + proton + Phosphatidylglycerophosphate (dioctadec-11-enoyl, n-C18:1)  (cytosol)
   Genes: A1U3_RS15135 or WP_001160187.1 or A1U3_RS17300

87. phosphatidylglycerol phosphate phosphatase (n-C18:1), EC 3.1.3.27
   Water + Phosphatidylglycerophosphate (dioctadec-11-enoyl, n-C18:1) => Phosphatidylglycerol (dioctadec-11-enoyl, n-C18:1) + hydrogenphosphate  (cytosol)
   Genes: (WP_000154049.1 or A1U3_RS23025) or (WP_001256553.1 or A1U3_RS17690)

88. Phosphatidylserine syntase (n-C18:1), EC 2.7.8.8
   CDP-1,2-dioctadec-11-enoylglycerol + L-serine => CMP + proton + phosphatidylserine (dioctadec-11-enoyl, n-C18:1)  (cytosol)
   Genes: A1U3_RS11370

89. Phosphatidylserine decarboxylase (n-C18:1), EC 4.1.1.65
   proton + phosphatidylserine (dioctadec-11-enoyl, n-C18:1) => Carbon dioxide + phosphatidylethanolamine (dioctadec-11-enoyl, n-C18:1)  (cytosol)
   Genes: A1U3_RS02345

90. Lysophospholipase L1 (2-acylglycerophosphotidate, n-C18:1), EC 3.1.1.5
   1-octadec-11-enoyl-sn-glycerol 3-phosphate + Water => Glycerol 3-phosphate + proton + octadecenoate (n-C18:1)  (cytosol)
   Genes: A1U3_RS04580 or WP_000487668.1

91. anteisopentadecanoyl-glycerol-3-phosphate O-acyltransferase, EC 2.3.1.15
   fa4coa,Anteiso-C15:0 CoA Anteisopentadecanoyl-CoA + Glycerol 3-phosphate + proton => 1-anteisopentadecanoyl-sn-glycerol 3-phosphate (12-methyl-tetradecanoyl, anteiso-C15) + Coenzyme A  (cytosol)
   Genes: (WP_001272796.1 or A1U3_RS03385) or (A1U3_RS08400 and A1U3_RS19645)

92. anteisopentadecanoyl-1-acylglycerol-3-phosphate O-acyltransferase, EC 2.3.1.51
   1-anteisopentadecanoyl-sn-glycerol 3-phosphate (12-methyl-tetradecanoyl, anteiso-C15) + fa4coa,Anteiso-C15:0 CoA Anteisopentadecanoyl-CoA => Coenzyme A + proton + 1,2-dianteisopentadecanoyl-sn-glycerol 3-phosphate (12-methyl-tetradecanoyl, anteiso-C15)  (cytosol)
   Genes: WP_000965712.1 or A1U3_RS08640

93. anteisopentadecanoyl-phosphatidate cytidylyltransferase, EC 2.7.7.41
   CTP + proton + 1,2-dianteisopentadecanoyl-sn-glycerol 3-phosphate (12-methyl-tetradecanoyl, anteiso-C15) => CDP-1,2-dianteisopentadecanoylglycerol (12-methyl-tetradecanoyl, anteiso-C15) + Diphosphate  (cytosol)
   Genes: WP_000922441.1 or A1U3_RS00140 or A1U3_RS17295

94. anteisopentadecanoyl-CDPdiacylglycerolsn-glycerol-3-phosphate 3-phosphatidyltransferase, EC 2.7.8.5
   CDP-1,2-dianteisopentadecanoylglycerol (12-methyl-tetradecanoyl, anteiso-C15) + Glycerol 3-phosphate => CMP + proton + Phosphatidylglycerophosphate (12-methyl-tetradecanoyl, anteiso-C15)  (cytosol)
   Genes: A1U3_RS17300 or WP_001160187.1 or A1U3_RS15135

95. anteisopentadecanoyl-Phosphatidylglycerophosphate phosphohydrolase, EC 3.1.3.27
   Water + Phosphatidylglycerophosphate (12-methyl-tetradecanoyl, anteiso-C15) => Phosphatidylglycerol (12-methyl-tetradecanoyl, anteiso-C15) + hydrogenphosphate  (cytosol)
   Genes: (WP_000154049.1 or A1U3_RS23025) or (A1U3_RS17690 or WP_001256553.1)

96. anteisopentadecanoyl-CDPdiacylglycerol-serine O-phosphatidyltransferase, EC 2.7.8.8
   CDP-1,2-dianteisopentadecanoylglycerol (12-methyl-tetradecanoyl, anteiso-C15) + L-serine => CMP + proton + Phosphatidylserine (12-methyl-tetradecanoyl, anteiso-C15)  (cytosol)
   Genes: A1U3_RS11370

97. anteisopentadecanoyl-phosphatidylserine decarboxylase, EC 4.1.1.65
   proton + Phosphatidylserine (12-methyl-tetradecanoyl, anteiso-C15) => Carbon dioxide + Phosphatidylethanolamine (12-methyl-tetradecanoyl, anteiso-C15)  (cytosol)
   Genes: A1U3_RS02345

98. anteisoheptadecanoyl-glycerol-3-phosphate O-acyltransferase, EC 2.3.1.15
   fa12coa,Anteiso-C17:0 CoA Anteisoheptadecanoyl-CoA + Glycerol 3-phosphate => 1-anteisoheptadecanoyl-sn-glycerol 3-phosphate (14-methyl-hexadecanoyl, anteiso-C17) + Coenzyme A  (cytosol)
   Genes: (A1U3_RS03385 or WP_001272796.1) or (A1U3_RS08400 and A1U3_RS19645)

99. anteisoheptadecanoyl-1-acylglycerol-3-phosphate O-acyltransferase, EC 2.3.1.51
   1-anteisoheptadecanoyl-sn-glycerol 3-phosphate (14-methyl-hexadecanoyl, anteiso-C17) + fa12coa,Anteiso-C17:0 CoA Anteisoheptadecanoyl-CoA => Coenzyme A + 1,2-dianteisoheptadecanoyl-sn-glycerol 3-phosphate (14-methyl-hexadecanoyl, anteiso-C17)  (cytosol)
   Genes: WP_000965712.1 or A1U3_RS08640

100. anteisoheptadecanoyl-phosphatidate cytidylyltransferase, EC 2.7.7.41
   CTP + proton + 1,2-dianteisoheptadecanoyl-sn-glycerol 3-phosphate (14-methyl-hexadecanoyl, anteiso-C17) => CDP-1,2-dianteisoheptadecanoylglycerol (14-methyl-hexadecanoyl, anteiso-C17) + Diphosphate  (cytosol)
   Genes: WP_000922441.1 or A1U3_RS17295 or A1U3_RS00140

101. anteisoheptadecanoyl-CDPdiacylglycerolsn-glycerol-3-phosphate 3-phosphatidyltransferase, EC 2.7.8.5
   CDP-1,2-dianteisoheptadecanoylglycerol (14-methyl-hexadecanoyl, anteiso-C17) + Glycerol 3-phosphate => CMP + proton + Phosphatidylglycerophosphate (14-methyl-hexadecanoyl, anteiso-C17)  (cytosol)
   Genes: A1U3_RS15135 or WP_001160187.1 or A1U3_RS17300

102. anteisoheptadecanoyl-Phosphatidylglycerophosphate phosphohydrolase, EC 3.1.3.27
   Water + Phosphatidylglycerophosphate (14-methyl-hexadecanoyl, anteiso-C17) => Phosphatidylglycerol (14-methyl-hexadecanoyl, anteiso-C17) + hydrogenphosphate  (cytosol)
   Genes: (A1U3_RS23025 or WP_000154049.1) or (A1U3_RS17690 or WP_001256553.1)

103. anteisoheptadecanoyl-CDPdiacylglycerol-serine O-phosphatidyltransferase, EC 2.7.8.8
   CDP-1,2-dianteisoheptadecanoylglycerol (14-methyl-hexadecanoyl, anteiso-C17) + L-serine => CMP + proton + Phosphatidylserine (14-methyl-hexadecanoyl, anteiso-C17)  (cytosol)
   Genes: A1U3_RS11370

104. anteisoheptadecanoyl-phosphatidylserine decarboxylase, EC 4.1.1.65
   proton + Phosphatidylserine (14-methyl-hexadecanoyl, anteiso-C17) => Carbon dioxide + Phosphatidylethanolamine (14-methyl-hexadecanoyl, anteiso-C17)  (cytosol)
   Genes: A1U3_RS02345